AGORA2 Staphylococcus aureus M0364: CoA synthesis
Organism: Staphylococcus aureus M0364
11 reactions and 10 genes.

1. acyl-carrier protein synthase (ACPS1), EC 2.7.8.7
   apoprotein + CoA => acyl carrier protein + H+ + adenosine 3,5-bismonophosphate(4-)  (cytosol)
   Genes: SYU_RS14110

2. 3-methyl-2-oxobutanoate hydroxymethyltransferase (MOHMT), EC 2.1.2.11
   3-methyl-2-oxobutanoate + H2O + 5,10-Methylenetetrahydrofolate => 2-Dehydropantoate + 5,6,7,8-Tetrahydrofolate  (cytosol)
   Genes: 1157026.3.2521.peg

3. 2-dehydropantoate 2-reductase (DPR), EC 1.1.1.169
   2-Dehydropantoate + H+ + NADPH => NADP+ + (R)-Pantoate  (cytosol)
   Genes: 1157026.3.2368.peg or 1157026.3.2522.peg

4. pantothenate synthase (PANTS), EC 6.3.2.1
   beta-alanine + ATP + (R)-Pantoate => AMP + H+ + (R)-Pantothenate + Diphosphate  (cytosol)
   Genes: 1157026.3.2520.peg

5. Pantothenate Kinase (PNTK), EC 2.7.1.33
   ATP + (R)-Pantothenate => D-4-Phosphopantothenate + ADP + H+  (cytosol)
   Genes: 1157026.3.2058_8.peg

6. Phosphopantothenate-Cysteine Ligase (PPNCL3), EC 6.3.2.-, 6.3.2.5
   D-4-Phosphopantothenate + ATP + L-cysteine => N-((R)-4-Phosphopantothenoyl)-L-cysteine + AMP + H+ + Diphosphate  (cytosol)
   Genes: SYU_RS09620

7. Phosphopantothenoylcysteine Decarboxylase (PPCDC), EC 4.1.1.36
   N-((R)-4-Phosphopantothenoyl)-L-cysteine + H+ => CO2 + Pantetheine 4-phosphate  (cytosol)
   Genes: 1157026.3.1115.peg

8. Phosphopantetheine Adenylyltransferase (Ec 2.7.7.3) (PTPAT)
   ATP + H+ + Pantetheine 4-phosphate => Dephospho-CoA + Diphosphate  (cytosol)
   Genes: 1157026.3.1024_15.peg

9. Dephospho Coenzyme A Kinase (DPCOAK), EC 2.7.1.24
   ATP + Dephospho-CoA => ADP + CoA + H+  (cytosol)
   Genes: 1157026.3.1592_12.peg

10. ATP:Pantothenate 4-Phosphotransferase (r0578), EC 2.7.1.33
   ATP + pantetheine <=> ADP + H+ + Pantetheine 4-phosphate  (cytosol)
   Genes: 1157026.3.2058_8.peg

11. (R)-4-Phosphopantothenate:L-Cysteine Ligase Ec:6.3.2.5 (r0671)
   D-4-Phosphopantothenate + CTP + L-cysteine => N-((R)-4-Phosphopantothenoyl)-L-cysteine + CMP + H+ + Diphosphate  (cytosol)
   Genes: 1157026.3.1115.peg

Genes: SYU_RS14110, 1157026.3.1592_12.peg, 1157026.3.2368.peg, 1157026.3.2522.peg, 1157026.3.2521.peg, 1157026.3.2520.peg, 1157026.3.2058_8.peg, 1157026.3.1115.peg, SYU_RS09620, 1157026.3.1024_15.peg